Cardiolipin Biosynthesis CL(16:1(9Z)/18:1(9Z)/18:1(11Z)/16:1(9Z)) (SMP0027693, PW028570)

Organism: Homo sapiens
Category: Metabolic

Description:
Cardiolipin (CL) is an important component of the inner mitochondrial membrane where it constitutes about 20% of the total lipid composition. It is essential for the optimal function of numerous enzymes that are involved in mitochondrial energy metabolism. (Wikipedia) Cardiolipin biosynthesis occurs mainly in the mitochondria, but there also exists an alternative synthesis route for CDP-diacylglycerol that takes place in the endoplasmic reticulum. This second route may supplement this pathway. All membrane-localized enzymes are coloured dark green in the image. First, dihydroxyacetone phosphate (or glycerone phosphate) from glycolysis is used by the cytosolic enzyme glycerol-3-phosphate dehydrogenase [NAD(+)] to synthesize sn-glycerol 3-phosphate. Second, the mitochondrial outer membrane enzyme glycerol-3-phosphate acyltransferase esterifies an acyl-group to the sn-1 position of sn-glycerol 3-phosphate to form 1-acyl-sn-glycerol 3-phosphate (lysophosphatidic acid or LPA). Third, the enzyme 1-acyl-sn-glycerol-3-phosphate acyltransferase converts LPA into phosphatidic acid (PA or 1,2-diacyl-sn-glycerol 3-phosphate) by esterifying an acyl-group to the sn-2 position of the glycerol backbone. PA is then transferred to the inner mitochondrial membrane to continue cardiolipin synthesis. Fourth, magnesium-dependent phosphatidate cytidylyltransferase catalyzes the conversion of PA into CDP-diacylglycerol. Fifth, CDP-diacylglycerol--glycerol-3-phosphate 3-phosphatidyltransferase synthesizes phosphatidylglycerophosphate (PGP). Sixth, phosphatidylglycerophosphatase and protein-tyrosine phosphatase dephosphorylates PGP to form phosphatidylglycerol (PG). Last, cardiolipin synthase catalyzes the synthesis of cardiolipin by transferring a phosphatidyl group from a second CDP-diacylglycerol to PG. It requires a divalent metal cation cofactor.

Proteins:
Phosphatidate cytidylyltransferase 2 (CDS2, O95674); Cardiolipin synthase (CRLS1, Q9UJA2); CDP-diacylglycerol--glycerol-3-phosphate 3-phosphatidyltransferase, mitochondrial (PGS1, Q32NB8); Glycerol-3-phosphate acyltransferase 1, mitochondrial (GPAM, Q9HCL2); Glycerol-3-phosphate dehydrogenase [NAD(+)], cytoplasmic (GPD1, P21695); Phosphatidylglycerophosphatase and protein-tyrosine phosphatase 1 (PTPMT1, Q8WUK0); 1-acyl-sn-glycerol-3-phosphate acyltransferase epsilon (AGPAT5, Q9NUQ2)

Metabolites:
CDP-DG(16:1(9Z)/18:1(9Z)); CDP-DG(18:1(11Z)/16:1(9Z)); CL(16:1(9Z)/18:1(9Z)/18:1(11Z)/16:1(9Z)); Coenzyme A; Cytidine monophosphate; Cytidine triphosphate; Dihydroxyacetone phosphate; Glycerol 3-phosphate; Hydrogen Ion; LPA(16:1(9Z)/0:0); NAD; NADH; Oleoyl-CoA; PA(16:1(9Z)/18:1(9Z)); PG(16:1(9Z)/18:1(9Z)); PGP(16:1(9Z)/18:1(9Z)); Palmitoleyl-CoA; Phosphate; Pyrophosphate; Water

Reactions:
1. NADH + Dihydroxyacetone phosphate + Hydrogen Ion => NAD + Glycerol 3-phosphate; enzyme: Glycerol-3-phosphate dehydrogenase [NAD(+)], cytoplasmic (GPD1)
2. Palmitoleyl-CoA + Glycerol 3-phosphate => Coenzyme A + LPA(16:1(9Z)/0:0); enzyme: Glycerol-3-phosphate acyltransferase 1, mitochondrial (GPAM)
3. LPA(16:1(9Z)/0:0) + Oleoyl-CoA => PA(16:1(9Z)/18:1(9Z)) + Coenzyme A; enzyme: 1-acyl-sn-glycerol-3-phosphate acyltransferase epsilon (AGPAT5)
4. PA(16:1(9Z)/18:1(9Z)) + Cytidine triphosphate => Pyrophosphate + CDP-DG(16:1(9Z)/18:1(9Z)); enzyme: Phosphatidate cytidylyltransferase 2 (CDS2); EC 2.7.7.41
5. Glycerol 3-phosphate + CDP-DG(16:1(9Z)/18:1(9Z)) => Cytidine monophosphate + PGP(16:1(9Z)/18:1(9Z)); enzyme: CDP-diacylglycerol--glycerol-3-phosphate 3-phosphatidyltransferase, mitochondrial (PGS1); EC 2.7.8.5
6. Water + PGP(16:1(9Z)/18:1(9Z)) => PG(16:1(9Z)/18:1(9Z)) + Phosphate; enzyme: Phosphatidylglycerophosphatase and protein-tyrosine phosphatase 1 (PTPMT1)
7. CDP-DG(18:1(11Z)/16:1(9Z)) + PG(16:1(9Z)/18:1(9Z)) => CL(16:1(9Z)/18:1(9Z)/18:1(11Z)/16:1(9Z)) + Cytidine monophosphate; enzyme: Cardiolipin synthase (CRLS1)

Linked pathways:
Glycolysis via Dihydroxyacetone phosphate

References:
PMID 16678169, PMID 21173190, PMID 22409430, PMID 18238778, PMID 16460752, PMID 24549054, PMID 7772607, PMID 14702039, PMID 17974005